1101_or_mb1_mdr_rdr_dp_mb2_lib_bz_fix (JorgeAEP/JorgeEspejel_MasterThesis): Inositol phosphate metabolism
Organism: an organism or community that the file does not name
3 reactions and 4 genes.
The model file names no subsystems; reactions are grouped by the subsystem or pathway that their identifiers have in BiGG, VMH, KEGG or MetaCyc, so a group may be only a fragment of its pathway.

1. Myo Inositol 1 phosphate synthase, EC 5.5.1.4
   D-Glucose 6-phosphate => 1D-myo-Inositol 1-phosphate  (cytosol)
   Genes: HAOEBK_01583

2. 1D-myo-inositol-3-phosphate lyase (isomerizing), EC 5.5.1.4
   D-Glucose 6-phosphate <=> 1D-myo-Inositol 3-phosphate  (cytosol)

3. 1D-myo-Inositol 3-phosphate phosphohydrolase, EC 3.1.3.25
   H2O + 1D-myo-Inositol 3-phosphate => Myo-Inositol + Phosphate  (cytosol)
   Genes: HAOEBK_01393 or HAOEBK_03655 or HAOEBK_04610